Path2Models BMID000000141422: Inositol phosphate metabolism
Organism: Acidovorax ebreus (strain TPSY)
6 reactions and 8 genes.
The model assigns no subsystems; reactions are grouped by the KEGG pathway of their KEGG reaction, so a group may be only a fragment of its pathway. Arrows are two-way because the pipeline did not curate directions.

- glycerone phosphate ⇌ D-glyceraldehyde 3-phosphate in the intracellular. D-glyceraldehyde-3-phosphate aldose-ketose-isomerase (EC 5.3.1.1), encoded by Dtpsy_0870 or MetaCyc_GHOO_877_MONOMER. KEGG R01015.
- H2O + 1D-myo-inositol 3-phosphate(2-) ⇌ myo-inositol + phosphate in the intracellular. 1D-myo-Inositol 3-phosphate phosphohydrolase (EC 3.1.3.25), encoded by Dtpsy_0963. KEGG R01187.
- H2O + 1D-myo-inositol 4-phosphate(2-) ⇌ myo-inositol + phosphate in the intracellular. 1D-myo-Inositol 4-phosphate phosphohydrolase (EC 3.1.3.25), encoded by Dtpsy_0963. KEGG R01186.
- H2O + 1D-myo-inositol 1-phosphate(2-) ⇌ myo-inositol + phosphate in the intracellular. 1D-myo-Inositol 1-phosphate phosphohydrolase (EC 3.1.3.25), encoded by Dtpsy_0963 or MetaCyc_GHOO_971_MONOMER. KEGG R01185.
- CoA + 3-oxopropanoate + NAD(+) ⇌ NADH(2-) + CO(2) + acetyl-CoA(4-) in the intracellular. 3-Oxopropanoate:NAD+ oxidoreductase (decarboxylating, CoA-acetylating) (EC 1.2.1.-, 1.2.1.18, 1.2.1.27), encoded by Dtpsy_1813 or Dtpsy_3456 or MetaCyc_GHOO_1844_MONOMER or MetaCyc_GHOO_3521_MONOMER. KEGG R00705.
- CO(2) + acetyl-CoA(4-) + NADPH ⇌ CoA + 3-oxopropanoate + NADP(+) in the intracellular. 3-Oxopropanoate:NADP+ oxidoreductase (decarboxylating, CoA-acetylating) (EC 1.2.1.-, 1.2.1.18), encoded by Dtpsy_1813 or Dtpsy_3456. KEGG R00706.